One subsystem of AGORA2 Streptococcus agalactiae FSL S3 128, a genome-scale metabolic model of Streptococcus agalactiae FSL S3 128, version 2.01: 4 reactions and 6 genes.

1. Retinol Dehydrogenase (All-Trans), EC 1.1.1.1, 1.1.1.105
   NAD+ + All-trans-Retinol <=> H+ + NADH + All-trans-Retinal  (cytosol)
   Genes: SAG0033_RS0108870 or SAG0033_RS0108865 or WP_001200715.1
   Rhea 21287; KEGG R02124; MetaNetX MNXR103439

2. Retinol Isomerase (11-Cis), EC 5.2.1.7
   All-trans-Retinol <=> 11-cis-retinol  (cytosol)
   Genes: tpiA [WP_000087883.1]
   MetaNetX MNXR104002

3. Long-Chain-Alcohol O-Fatty-Acyltransferase, EC 2.3.1.75, 2.3.1.76, 2.3.1.135
   Palmitoyl-CoA (n-C16:0CoA) + 11-cis-retinol <=> 11-Cis-Retinyl-Palmitate + CoA  (cytosol)
   Genes: SAG0033_RS0108540 or WP_032455489.1
   KEGG R08381

4. Acyl-CoA:retinol O-acyltransferase
   Acyl coenzyme A + All-trans-Retinol <=> Retinyl Ester + CoA + H+  (cytosol)
   Genes: SAG0033_RS0108540 or WP_032455489.1

Genes: SAG0033_RS0108540, WP_032455489.1, SAG0033_RS0108870, SAG0033_RS0108865, WP_001200715.1, tpiA

Subsystem: Vitamin A metabolism